1965587.0 (lanl/friendlyNets): Amino sugar and nucleotide sugar metabolism
Organism: Anaeromassilibacillus sp. An200
11 reactions and 11 genes.
The model file names no subsystems; reactions are grouped by the subsystem or pathway that their identifiers have in BiGG, VMH, KEGG or MetaCyc, so a group may be only a fragment of its pathway.

1. CTP:N-acetylneuraminate cytidylyltransferase (rxn00827_c0), EC 2.7.7.43
   Neu5Ac + CTP => CMP-N-acetylneuraminate + PPi + H+  (cytosol)
   Genes: WP_087240398.1

2. N-Acetyl-D-glucosamine-6-phosphate amidohydrolase (rxn01484_c0), EC 3.5.1.25
   N-Acetyl-D-glucosamine 6-phosphate + H2O <=> Acetate + D-Glucosamine phosphate  (cytosol)
   Genes: WP_087241842.1 or WP_087239431.1

3. D-glucosamine-6-phosphate aminohydrolase (ketol isomerizing) (rxn00552_c0), EC 3.5.99.6
   H2O + D-Glucosamine phosphate => NH3 + D-fructose-6-phosphate  (cytosol)
   Genes: WP_087239876.1 or WP_087241840.1

4. D-Glucosamine 1-phosphate 1,6-phosphomutase (rxn01485_c0), EC 5.4.2.10
   D-Glucosamine1-phosphate <=> D-Glucosamine phosphate  (cytosol)
   Genes: WP_087238981.1

5. UDP-N-acetylmuramate:NADP+ oxidoreductase (rxn02285_c0), EC 1.1.1.158, 1.3.1.98
   NADP + UDP-MurNAc <=> UDP-N-acetylglucosamine enolpyruvate + NADPH + H+  (cytosol)
   Genes: WP_087240927.1

6. Acetyl-CoA:D-glucosamine-1-phosphate N-acetyltransferase (rxn03638_c0), EC 2.3.1.157
   D-Glucosamine1-phosphate + Acetyl-CoA => N-Acetyl-D-glucosamine1-phosphate + CoA + H+  (cytosol)
   Genes: WP_087237026.1

7. UTP:N-acetyl-alpha-D-glucosamine-1-phosphate uridylyltransferase (rxn00293_c0), EC 2.7.7.23
   UTP + N-Acetyl-D-glucosamine1-phosphate => PPi + UDP-N-acetylglucosamine  (cytosol)
   Genes: WP_087237026.1

8. Phosphoenolpyruvate:UDP-N-acetyl-D-glucosamine 1-carboxyvinyl-transferase (rxn00461_c0), EC 2.5.1.7
   UDP-N-acetylglucosamine + Phosphoenolpyruvate => Phosphate + UDP-N-acetylglucosamine enolpyruvate  (cytosol)
   Genes: WP_087241771.1 or WP_087240394.1

9. UDP-N-acetyl-D-glucosamine:NAD+ 6-oxidoreductase (rxn00298_c0), EC 1.1.1.136
   H2O + 2 NAD + UDP-N-acetylglucosamine <=> UDP-N-acetyl-D-glucosaminouronate + 2 NADH + 3 H+  (cytosol)
   Genes: WP_087236995.1

10. UDP-N-acetyl-D-glucosamine 4-epimerase (rxn00295_c0), EC 5.1.3.2, 5.1.3.7
   UDP-N-acetylglucosamine => UDP-N-acetyl-D-galactosamine  (cytosol)

11. UDP-N-acetyl-D-glucosamine 2-epimerase (rxn00297_c0), EC 5.1.3.14
   UDP-N-acetylglucosamine => UDP-N-acetyl-D-mannosamine  (cytosol)

Genes: WP_087240398.1, WP_087241842.1, WP_087239431.1, WP_087239876.1, WP_087241840.1, WP_087240927.1, WP_087241771.1, WP_087240394.1, WP_087236995.1, WP_087237026.1, WP_087238981.1